One subsystem of Path2Models BMID000000142503, a genome-scale metabolic model of Cronobacter sakazakii ES15: 12 reactions and 15 genes.
The model assigns no subsystems; reactions are grouped by the KEGG pathway of their KEGG reaction, so a group may be only a fragment of its pathway. Arrows are two-way because the pipeline did not curate directions.

1. Hydrogen selenide:NADP+ oxidoreductase, EC 1.8.1.2, 1.8.1.9
   2 H(+) + 3 H2O + 3 NADP(+) + hydrogen selenide <=> 5 H(+) + selenous acid + 3 NADPH  (intracellular)
   Genes: ES15_2546

2. ATP:selenide, water phosphotransferase, EC 2.7.9.3
   H2O + ATP + hydrogen selenide <=> H(+) + selenophosphate + AMP + phosphate  (intracellular)
   Genes: ES15_2312

3. selenophosphate:L-seryl-tRNASec selenium transferase, EC 2.9.1.1
   H(+) + phosphate + L-selenocysteinyl-tRNA(Sec) <=> selenophosphate + L-seryl-tRNA(Sec)  (intracellular)
   Genes: ES15_0549 or ES15_3788

4. L-selenocysteine selenide-lyase (L-alanine-forming), EC 4.4.1.16
   H(+) + L-alanine zwitterion + an oxidized electron acceptor + hydrogen selenide <=> AH2 + L-selenocysteine zwitterion  (intracellular)
   Genes: ES15_2246

5. O-phosphorylhomoserine:selenocysteine Se-(3-amino-3-carboxypropyl)transferase, EC 2.5.1.-, 2.5.1.48
   H(+) + O-phosphonato-L-homoserine(2-) + L-selenocysteine zwitterion <=> H(+) + L-selenocystathionine + phosphate  (intracellular)
   Genes: ES15_3737

6. O4-succinyl-L-homoserine:L-selenocysteine Se-(3-amino-3-carboxypropyl)transferase, EC 2.5.1.48
   H(+) + L-selenocystathionine + succinate(2-) <=> L-selenocysteine zwitterion + O-succinyl-L-homoserinate(1-)  (intracellular)
   Genes: ES15_3737

7. Selenocystathionine L-homocysteine-lyase (deaminating), EC 4.4.1.8
   2 H(+) + NH4(+) + pyruvate + selenohomocysteine <=> 2 H(+) + L-selenocystathionine + H2O  (intracellular)
   Genes: ES15_0569 or ES15_1579 or ES15_2131

8. ATP:selenate adenylyltransferase, EC 2.7.7.4
   2 H(+) + selenic acid + ATP <=> 2 H(+) + diphosphate(3-) + adenosine 5'-phosphoselenate  (intracellular)
   Genes: ES15_0796 or ES15_0797

9. Selenomethionine:tRNAMet ligase (AMP-forming), EC 6.1.1.10
   diphosphate(3-) + AMP + Sem-tRNA(Met) <=> L-selenomethionine + ATP + tRNA(Met)  (intracellular)
   Genes: ES15_1356

10. 5-methyltetrahydropteroyltri-L-glutamate:L-selenohomocysteine Se-methyltransferase, EC 2.1.1.13, 2.1.1.14
   5 H(+) + L-selenomethionine + tetrahydropteroyltri-L-glutamate(4-) <=> 5 H(+) + selenohomocysteine + 5-methyltetrahydropteroyltri-L-glutamate(4-)  (intracellular)
   Genes: ES15_0376 or ES15_1948 or ES15_3662

11. Se-methyl-L-selenocysteine methaneselenol-lyase (deaminating; pyruvate-forming), EC 4.4.1.16
   H2O + Se-methyl-L-selenocysteine zwitterion <=> NH4(+) + pyruvate + methylselenol  (intracellular)
   Genes: ES15_2246

12. methaneselenol:NADP+ oxidoreductase, EC 1.8.1.9
   2 H2O + 2 NADP(+) + methylselenol <=> 2 H(+) + Methylselenic acid + 2 NADPH  (intracellular)
   Genes: ES15_2546

Genes: ES15_2546, ES15_2312, ES15_1356, ES15_3737, ES15_2246, ES15_0796, ES15_0797, ES15_0549, ES15_3788, ES15_0569, ES15_1579, ES15_2131, ES15_0376, ES15_1948, ES15_3662

Subsystem: Selenocompound metabolism